Thiamine metabolism in Escherichia coli (strain ATCC 55124 / KO11)
Subsystem of Path2Models BMID000000142487, a genome-scale metabolic model of Escherichia coli (strain ATCC 55124 / KO11). It holds 14 reactions and 16 genes.
The model assigns no subsystems; reactions are grouped by the KEGG pathway of their KEGG reaction, so a group may be only a fragment of its pathway. Arrows are two-way because the pipeline did not curate directions.

1. L-cysteine:[ThiI] sulfurtransferase, EC 2.8.1.7
   L-cysteine zwitterion + [Enzyme]-cysteine <=> L-alanine zwitterion + [Enzyme]-S-sulfanylcysteine  (intracellular)
   Genes: KO11_10170 or KO11_14345
   KEGG R07460

2. R07461
   [Enzyme]-S-sulfanylcysteine + C15813 <=> C15814  (intracellular)
   Genes: KO11_21485
   KEGG R07461

3. ATP:4-methyl-5-(2-hydroxyethyl)-thiazole 2-phosphotransferase, EC 2.7.1.50
   H(+) + ADP + 4-methyl-5-(2-phosphonatooxyethyl)thiazole(2-) <=> ATP + 5-(2-hydroxyethyl)-4-methylthiazole  (intracellular)
   Genes: KO11_12100 or MetaCyc_GI1Q_1684_MONOMER
   KEGG R04448

4. ATP:4-amino-2-methyl-5-phosphomethylpyrimidine phosphotransferase, EC 2.7.4.7
   2-Methyl-4-amino-5-hydroxymethylpyrimidine diphosphate + ADP <=> ATP + 4-amino-2-methyl-5-phosphonatomethylpyrimidine(2-)  (intracellular)
   Genes: KO11_12105 or MetaCyc_GI1Q_1685_MONOMER
   KEGG R04509

5. ATP:4-amino-5-hydroxymethyl-2-methylpyrimidine 5-phosphotransferase, EC 2.7.1.49
   H(+) + ADP + 4-amino-2-methyl-5-phosphonatomethylpyrimidine(2-) <=> ATP + 4-amino-5-hydroxymethyl-2-methylpyrimidine  (intracellular)
   Genes: KO11_12105 or MetaCyc_GI1Q_1685_MONOMER
   KEGG R03471

6. R03472
   4-amino-5-hydroxymethyl-2-methylpyrimidine <=> 5-amino-1-(5-phosphonato-D-ribosyl)imidazol-3-ium  (intracellular)
   Genes: KO11_02400
   KEGG R03472

7. 2-methyl-4-amino-5-hydroxymethylpyrimidine-diphosphate:4-methyl-5-(2-phosphoethyl)-thiazole 2-methyl-4-aminopyridine-5-methenyltransferase, EC 2.5.1.3
   H(+) + 2-Methyl-4-amino-5-hydroxymethylpyrimidine diphosphate + 4-methyl-5-(2-phosphonatooxyethyl)thiazole(2-) <=> diphosphate(3-) + thiamine(1+) monophosphate(2-)  (intracellular)
   Genes: KO11_02405 or MetaCyc_GI1Q_4415_MONOMER
   KEGG R03223

8. ATP:[ThiS] adenylyltransferase, EC 2.7.7.73
   diphosphate(3-) + C15813 <=> C15810 + ATP  (intracellular)
   Genes: KO11_02410
   KEGG R07459

9. ATP:thiamin-phosphate phosphotransferase, EC 2.7.4.16
   ATP + thiamine(1+) monophosphate(2-) <=> ADP + Thiamine diphosphate  (intracellular)
   Genes: KO11_21515 or MetaCyc_GI1Q_3498_MONOMER
   KEGG R00617

10. Thiamin diphosphate phosphohydrolase, EC 3.6.1.15
   H2O + Thiamine diphosphate <=> H(+) + thiamine(1+) monophosphate(2-) + phosphate  (intracellular)
   Genes: KO11_21515
   KEGG R00615

11. ATP:thiamine phosphotransferase, EC 2.7.1.89
   H(+) + thiamine(1+) monophosphate(2-) + ADP <=> ATP + Thiamine  (intracellular)
   Genes: KO11_17190
   KEGG R02134

12. thiamin monophosphate phosphohydrolase, EC 3.1.3.-
   H2O + thiamine(1+) monophosphate(2-) <=> phosphate + Thiamine  (intracellular)
   Genes: KO11_17190
   KEGG R02135

13. 1-Deoxy-D-xylulose-5-phosphate pyruvate-lyase (carboxylating), EC 2.2.1.7
   H(+) + pyruvate + D-glyceraldehyde 3-phosphate <=> CO(2) + 1-deoxy-D-xylulose 5-phosphate(2-)  (intracellular)
   Genes: KO11_21500 or MetaCyc_GI1Q_3495_MONOMER
   KEGG R05636

14. 2-(2-carboxy-4-methylthiazol-5-yl)ethyl phosphate isomerase, EC 5.3.99.10
   2-(2-carboxy-4-methylthiazol-5-yl)ethyl phosphate <=> (R,Z)- 2-(2-carboxy-4-methylthiazol-5(2H)-ylidene)ethyl phosphate  (intracellular)
   KEGG R09977